Valine, leucine, and isoleucine metabolism in Staphylococcus aureus M0029
Subsystem of AGORA2 Staphylococcus aureus M0029, a genome-scale metabolic model of Staphylococcus aureus M0029, version 2.01. It holds 33 reactions and 26 genes.

reaction | equation | compartment | EC | gene rule | PMID
(S)-2-methylbutanoyl-CoA:enzyme N6-(dihydrolipoyl)lysine S-(2-methylbutanoyl)transferase | 2-methylbutanoyl-CoA(4-) + dihydrolipoamide ⇌ S-(2-Methylbutanoyl)-dihydrolipoamide + Coenzyme A | cytosol | 2.3.1.168 | SWE_RS08945 | -
3-methylbutanoyl-CoA:enzyme N6-(dihydrolipoyl)lysine | dihydrolipoamide + Isovaleryl-CoA ⇌ S-(2-Methylbutanoyl)-dihydrolipoamide + Coenzyme A | cytosol | 2.3.1.168 | SWE_RS08945 | -
LPAMMBT2 | 2-Methyl-1-hydroxybutyl-TPP + lipoamide ⇌ S-(2-Methylbutanoyl)-dihydrolipoamide + Thiamine diphosphate | cytosol | 1.2.4.4 | SWE_RS08950 and SWE_RS08955 | -
Branched-chain alpha-keto acid dehydrogenase, E1 component, beta subunit (EC 1.2.4.4) | 3-methyl-2-oxobutanoate + proton + Thiamine diphosphate → 2-Methyl-1-hydroxypropyl-TPP + Carbon dioxide | cytosol | 1.2.4.4 | SWE_RS08950 and SWE_RS08955 | -
LPAMMPT | 2-Methyl-1-hydroxypropyl-TPP + lipoamide ⇌ S-(2-Methylpropanoyl)-dihydrolipoamide + Thiamine diphosphate | cytosol | 1.2.4.4 | SWE_RS08950 and SWE_RS08955 | -
2-methylpropanoyl-coa[c]:enzyme N6-(dihydrolipoyl)lysine | dihydrolipoamide + isobutyryl-CoA(4-) ⇌ S-(2-Methylpropanoyl)-dihydrolipoamide + Coenzyme A | cytosol | 2.3.1.168 | SWE_RS08945 | -
3 methyl 2 oxopentanoate decarboxylase | 3-methyl-2-oxopentanoate + proton + Thiamine diphosphate → 2-Methyl-1-hydroxybutyl-TPP + Carbon dioxide | cytosol | 1.2.4.4 | SWE_RS08950 and SWE_RS08955 | -
4-methyl-2-oxopentanoate decarboxylase | 4-methyl-2-oxopentanoate + proton + Thiamine diphosphate → 3-Methyl-1-hydroxybutyl-TPP + Carbon dioxide | cytosol | 1.2.4.4 | SWE_RS08950 and SWE_RS08955 | -
LPAMMBT | 3-Methyl-1-hydroxybutyl-TPP + lipoamide ⇌ S-(3-Methylbutanoyl)-dihydrolipoamide + Thiamine diphosphate | cytosol | 1.2.4.4 | SWE_RS08955 and SWE_RS08950 | -
(S)-2-Aceto-2-hydroxybutanoate pyruvate-lyase (carboxylating) | 2-Oxobutanoate + Hydroxy ethyl Thiamin diphosphate ⇌ (S)-2-Aceto-2-hydroxybutanoate + Thiamine diphosphate | cytosol | 2.2.1.6 | 1157005.3.1486_6.peg or 1157005.3.1487_7.peg | -
(S)-2-Aceto-2-hydroxybutanoate isomerase | (S)-2-Aceto-2-hydroxybutanoate ⇌ (R)-3-Hydroxy-3-methyl-2-oxopentanoate | cytosol | 1.1.1.86, 5.4.99.3 | SWE_RS11635 | -
(R)-2,3-Dihydroxy-3-methylpentanoate:NADP+ oxidoreductase | (R)-2,3-Dihydroxy-3-methylpentanoate + Nicotinamide adenine dinucleotide phosphate ⇌ (R)-3-Hydroxy-3-methyl-2-oxopentanoate + proton + Nicotinamide adenine dinucleotide phosphate - reduced | cytosol | 1.1.1.86 | SWE_RS11635 | -
ketol-acid reductoisomerase (2-Acetolactate) | (S)-2-Aceto-2-hydroxybutanoate + proton + Nicotinamide adenine dinucleotide phosphate - reduced ⇌ (R)-2,3-Dihydroxy-3-methylpentanoate + Nicotinamide adenine dinucleotide phosphate | cytosol | 1.1.1.86 | 1157005.3.1488.peg | -
Dihydroxy-acid dehydratase (2,3-dihydroxy-3-methylpentanoate) | (R)-2,3-Dihydroxy-3-methylpentanoate → 3-methyl-2-oxopentanoate + Water | cytosol | 4.2.1.9 | 1157005.3.1485.peg | -
Isoleucine Transaminase | 2-Oxoglutarate + L-isoleucine ⇌ 3-methyl-2-oxopentanoate + L-glutamate | cytosol | 2.6.1.42 | 1157005.3.40_18.peg | -
Leucine Transaminase | 2-Oxoglutarate + L-leucine ⇌ 4-methyl-2-oxopentanoate + L-glutamate | cytosol | 2.6.1.42, 2.6.1.6, 2.6.1.67 | 1157005.3.40_18.peg | -
Valine Transaminase | 2-Oxoglutarate + L-valine ⇌ 3-methyl-2-oxobutanoate + L-glutamate | cytosol | 2.6.1.42, 2.6.1.6 | 1157005.3.40_18.peg | -
3-methyl-2-oxobutanoate synthase | 3-Carboxy-3-hydroxy-4-methylpentanoate + Coenzyme A + proton ⇌ 3-methyl-2-oxobutanoate + Acetyl-CoA + Water | cytosol | 2.3.3.13, 4.1.3.12 | 1157005.3.1489.peg | -
pyruvatethiamin diphosphate acetaldehydetransferase | proton + Pyruvate + Thiamine diphosphate → Carbon dioxide + Hydroxy ethyl Thiamin diphosphate | cytosol | 2.2.1.6 | SWE_RS16100 or (SWE_RS11625 and SWE_RS11630) or SWE_RS12755 or (SWE_RS06865 and SWE_RS06870) | -
2-Acetolactate pyruvate-lyase (carboxylating) | (S)-2-Acetolactate + Thiamine diphosphate ⇌ Hydroxy ethyl Thiamin diphosphate + Pyruvate | cytosol | 2.2.1.6 | 1157005.3.1486_6.peg or 1157005.3.1487_7.peg | -
Lipoamide synthase | S-Acetyldihydrolipoamide + Thiamine diphosphate → Hydroxy ethyl Thiamin diphosphate + lipoamide | cytosol | 1.2.4.1 | SWE_RS06865 and SWE_RS06870 | -
(S)-2-methylbutanoyl-CoA:oxygen 2,3-oxidoreductase | 2 2-methylbutanoyl-CoA(4-) + O2 → 2 2-methylcrotonoyl-CoA(4-) + 2 Water | cytosol | 1.3.8.1 | SWE_RS16035 or SWE_RS13120 | -
dihydroxy-acid dehydratase (2,3-dihydroxy-3-methylbutanoate) | (R)-2,3-Dihydroxy-3-methylbutanoate → 3-methyl-2-oxobutanoate + Water | cytosol | 4.2.1.9 | 1157005.3.1485.peg | -
3 hydroxyisobutyrate dehydrogenase | 3-hydroxy-2-methylpropanoate + Nicotinamide adenine dinucleotide → 2-methyl-3-oxopropanoate + proton + Nicotinamide adenine dinucleotide - reduced | cytosol | 1.1.1.31 | SWE_RS13425 or SWE_RS16315 | -
(2R,3S)-3-methylmalate:NAD+ oxidoreductase | D-erythro-3-Methylmalate + Nicotinamide adenine dinucleotide → 2-Oxobutanoate + Carbon dioxide + Nicotinamide adenine dinucleotide - reduced | cytosol | - | 1157005.3.1490.peg | -
3-isopropylmalate dehydrogenase (EC 1.1.1.85) | 3-Carboxy-2-hydroxy-4-methylpentanoate + Nicotinamide adenine dinucleotide ⇌ 3-Carboxy-4-methyl-2-oxopentanoate + proton + Nicotinamide adenine dinucleotide - reduced | cytosol | 1.1.1.85 | 1157005.3.1490.peg | -
2-Oxo-4-methyl-3-carboxypentanoate decarboxylation | 3-Carboxy-4-methyl-2-oxopentanoate + proton → 4-methyl-2-oxopentanoate + Carbon dioxide | cytosol | 1.1.1.85 | - | -
3-isopropylmalate dehydratase | 3-Carboxy-2-hydroxy-4-methylpentanoate ⇌ 2-Isopropylmaleate + Water | cytosol | 4.2.1.33 | 1157005.3.1491_15.peg or 1157005.3.1492_16.peg | -
2-isopropylmalate hydratase | 2-Isopropylmaleate + Water ⇌ 3-Carboxy-3-hydroxy-4-methylpentanoate | cytosol | 4.2.1.33 | 1157005.3.1491_15.peg or 1157005.3.1492_16.peg | -
ketol-acid reductoisomerase (2,3-dihydroxy-3-methylbutanoate) | (R)-2,3-Dihydroxy-3-methylbutanoate + Nicotinamide adenine dinucleotide phosphate ⇌ (S)-2-Acetolactate + proton + Nicotinamide adenine dinucleotide phosphate - reduced | cytosol | 1.1.1.86 | 1157005.3.1488.peg | -
(S)-2-Acetolactate isomerase | (S)-2-Acetolactate ⇌ 2-Oxo-3-hydroxyisovalerate | cytosol | 5.4.99.3, 1.1.1.86 | 1157005.3.1488.peg | -
ketol-acid reductoisomerase (2,3-dihydroxy-3-methylbutanoate) | (R)-2,3-Dihydroxy-3-methylbutanoate + Nicotinamide adenine dinucleotide phosphate ⇌ 2-Oxo-3-hydroxyisovalerate + proton + Nicotinamide adenine dinucleotide phosphate - reduced | cytosol | 1.1.1.86 | 1157005.3.1488.peg | -
2-Methylacetyl-CoA thiolase | 2-methylacetoacetyl-CoA(4-) + Coenzyme A → Acetyl-CoA + Propanoyl-CoA | cytosol | 2.3.1.16 | SWE_RS04440 or SWE_RS16910 or SWE_RS16310 | -